Gut microbiome atlas model msp_0598: Primary bile acid biosynthesis
Organism: Prevotella sp. CAG:1092 (metagenomic species pangenome msp_0598)
4 reactions.
The model file names no subsystems; reactions are grouped by the subsystem or pathway that their identifiers have in BiGG, VMH, KEGG or MetaCyc, so a group may be only a fragment of its pathway.

reaction | equation | compartment | EC | gene rule | PMID
Taurocholate amidohydrolase | H2O + Taurocholate <=> Taurine + Cholate | cytosol | 3.5.1.24 | - | -
chenodeoxycholoyltaurine amidohydrolase | H2O + Taurochenodeoxycholate <=> Taurine + Chenodiol | cytosol | 3.5.1.24, 3.5.1.74 | - | -
Glycochenodeoxycholate amidohydrolase | H2O + Glycochenodeoxycholate <=> Glycine + Chenodiol | cytosol | 3.5.1.24 | - | -
Glycocholate amidohydrolase | H2O + Glycocholate <=> Glycine + Cholate | cytosol | 3.5.1.24 | - | -